# Cardiolipin Biosynthesis CL(16:0/18:0/18:2(9Z,11Z)/i-24:0) (PW323937)

Organism: Mus musculus
Category: Metabolic
Propagated by homology from PW239830

## Summary
Cardiolipin (CL) is an important component of the inner mitochondrial membrane where it constitutes about 20% of the total lipid composition. It is essential for the optimal function of numerous enzymes that are involved in mitochondrial energy metabolism (Wikipedia). Cardiolipin biosynthesis occurs mainly in the mitochondria, but there also exists an alternative synthesis route for CDP-diacylglycerol that takes place in the endoplasmic reticulum. This second route may supplement this pathway. All membrane-localized enzymes are coloured dark green in the image. First, dihydroxyacetone phosphate (or glycerone phosphate) from glycolysis is used by the cytosolic enzyme glycerol-3-phosphate dehydrogenase [NAD(+)] to synthesize sn-glycerol 3-phosphate. Second, the mitochondrial outer membrane enzyme glycerol-3-phosphate acyltransferase esterifies an acyl-group to the sn-1 position of sn-glycerol 3-phosphate to form 1-acyl-sn-glycerol 3-phosphate (lysophosphatidic acid or LPA). Third, the enzyme 1-acyl-sn-glycerol-3-phosphate acyltransferase converts LPA into phosphatidic acid (PA or 1,2-diacyl-sn-glycerol 3-phosphate) by esterifying an acyl-group to the sn-2 position of the glycerol backbone. PA is then transferred to the inner mitochondrial membrane to continue cardiolipin synthesis. Fourth, magnesium-dependent phosphatidate cytidylyltransferase catalyzes the conversion of PA into CDP-diacylglycerol. Fifth, CDP-diacylglycerol--glycerol-3-phosphate 3-phosphatidyltransferase synthesizes phosphatidylglycerophosphate (PGP). Sixth, phosphatidylglycerophosphatase and protein-tyrosine phosphatase dephosphorylates PGP to form phosphatidylglycerol (PG). Last, cardiolipin synthase catalyzes the synthesis of cardiolipin by transferring a phosphatidyl group from a second CDP-diacylglycerol to PG. It requires a divalent metal cation cofactor.

## Proteins
Glycerol-3-phosphate dehydrogenase [NAD(+)], cytoplasmic (Gpd1, P13707); Glycerol-3-phosphate dehydrogenase [NAD(+)], cytoplasmic (Gpd1, Q5DTS5); 1-Acyl-sn-glycerol-3-phosphate acyltransferase epsilon (Agpat5, Q9D1E8); 1-acyl-sn-glycerol-3-phosphate acyltransferase epsilon (Agpat5, Q8CGN6); Phosphatidate cytidylyltransferase 2 (Cds2, Q99L43); Phosphatidate cytidylyltransferase 2 (Cds2, Q6NSU1); CDP-diacylglycerol--glycerol-3-phosphate 3-phosphatidyltransferase, mitochondrial (Pgs1, Q8BHF7); CDP-diacylglycerol--glycerol-3-phosphate 3-phosphatidyltransferase, mitochondrial (Pgs1, Q8R4R7); Phosphatidylglycerophosphatase and protein-tyrosine phosphatase 1 (Ptpmt1, Q66GT5); Phosphatidylglycerophosphatase and protein-tyrosine phosphatase 1 (Ptpmt1, Q9D622); Glycerol-3-phosphate acyltransferase; Cardiolipin synthase

## Genes in the diagram
Gpam, Crls1

## Metabolites
CDP-DG(16:0/18:0); CDP-DG(18:2(9Z,11Z)/i-24:0); Coenzyme A; Cytidine monophosphate; Cytidine triphosphate; Dihydroxyacetone phosphate; Glycerol 3-phosphate; Hydrogen Ion; LysoPA(16:0/0:0); NAD; NADH; PA(16:0/18:0); PG(16:0/16:0); PGP(16:0/18:0); Phosphate; Pyrophosphate; Stearoyl-CoA; Water

## Reactions among these elements
1. Dihydroxyacetone phosphate + NADH => Glycerol 3-phosphate + NAD; enzyme: Glycerol-3-phosphate dehydrogenase [NAD(+)], cytoplasmic (Gpd1)
2. LysoPA(16:0/0:0) + Stearoyl-CoA => PA(16:0/18:0) + Coenzyme A; enzyme: 1-Acyl-sn-glycerol-3-phosphate acyltransferase epsilon (Agpat5)
3. Cytidine triphosphate + PA(16:0/18:0) => Pyrophosphate + CDP-DG(16:0/18:0); enzyme: Phosphatidate cytidylyltransferase 2 (Cds2)
4. CDP-DG(16:0/18:0) + Glycerol 3-phosphate => PGP(16:0/18:0) + Cytidine monophosphate; enzyme: CDP-diacylglycerol--glycerol-3-phosphate 3-phosphatidyltransferase, mitochondrial (Pgs1)